Benzoate degradation in Escherichia coli MP021552 11
Subsystem of AGORA2 Escherichia coli MP021552 11, a genome-scale metabolic model of Escherichia coli MP021552 11, version 2.01. It holds 3 reactions and 2 genes.

1. 3-oxoadipyl-CoA thiolase, EC 2.3.1.174
   CoA + 3-Oxoadipyl-CoA => Acetyl-CoA + Succinyl-CoA  (cytosol)

2. 1,2-dihydrodihydroxybenzoate dehydrogenase, EC 1.3.1.25
   cis-1,2-dihydroxycyclohexa-3,5-diene-1-carboxylate + NAD+ => Catechol + CO2 + H+ + NADH  (cytosol)
   Genes: WP_000347664.1
   MetaNetX MNXR989

3. benzoylformate carboxy-lyase
   Benzoylformate + H+ <=> Benzaldehyde + CO2  (cytosol)
   Genes: ECMP02155211_RS12575

Genes: WP_000347664.1, ECMP02155211_RS12575